One subsystem of Bacteroides sp. 2_2_4 (cgj-tang/MAMBO_MCMC_run), a genome-scale metabolic model of Bacteroides sp.: 60 reactions and 35 genes.
The model file names no subsystems; reactions are grouped by the subsystem or pathway that their identifiers have in BiGG, VMH, KEGG or MetaCyc, so a group may be only a fragment of its pathway.

- 2-Oxobutanoate [extracellular] + proton [extracellular] <-> 2-Oxobutanoate [cytosol] + proton [cytosol]. 2-Oxobutanoate transport via proton symport, reversible, no gene assigned.
- 4-hydroxybenzoate [extracellular] + proton [extracellular] <-> 4-hydroxybenzoate [cytosol] + proton [cytosol]. 4-Hydroxybenzoate transport via proton symport, no gene assigned.
- N-acetyl-D-glucosamine [extracellular] + proton [extracellular] <-> N-acetyl-D-glucosamine [cytosol] + proton [cytosol]. acgam[c] transport via proton symport, no gene assigned.
- acetate [extracellular] <-> acetate [cytosol]. acetate transporter, no gene assigned.
- Adenosine [extracellular] + proton [extracellular] <-> Adenosine [cytosol] + proton [cytosol]. adenosine transport CNT3, encoded by 0000000.0.peg.1956 [g60].
- L-alanine [extracellular] + proton [extracellular] <-> L-alanine [cytosol] + proton [cytosol]. L-alanine reversible transport via proton symport, no gene assigned.
- L-argininium(1+) [extracellular] + proton [extracellular] <-> L-argininium(1+) [cytosol] + proton [cytosol]. L-arganine reversible transport via proton symport, no gene assigned.
- ATP [cytosol] + Biotin [extracellular] + Water [cytosol] -> ADP [cytosol] + Biotin [cytosol] + proton [cytosol] + hydrogenphosphate [cytosol]. Biotin transport via ABC system, no gene assigned.
- ATP [cytosol] + Cob(I)alamin [extracellular] + Water [cytosol] -> ADP [cytosol] + Cob(I)alamin [cytosol] + proton [cytosol] + hydrogenphosphate [cytosol]. Cob(1)alamin transport via ABC system (EC 3.6.3.33), encoded by 0000000.0.peg.3155 [g63].
- ATP [cytosol] + N,N-diacetylchitobiose [extracellular] + Water [cytosol] -> ADP [cytosol] + N,N-diacetylchitobiose [cytosol] + proton [cytosol] + hydrogenphosphate [cytosol]. Chitobiose transport via ABC system, no gene assigned.
- carbon dioxide [extracellular] <-> carbon dioxide [cytosol]. CO2 transporter via diffusion, no gene assigned.
- Cytidine [extracellular] + proton [extracellular] <-> Cytidine [cytosol] + proton [cytosol]. cytidine transport in via proton symport, reversible, encoded by 0000000.0.peg.1956 [g60].
- 2-deoxyadenosine [extracellular] + proton [extracellular] <-> 2-deoxyadenosine [cytosol] + proton [cytosol]. deoxyadenosine transport in via proton symport reversible, encoded by 0000000.0.peg.1956 [g60].
- Deoxycytidine [extracellular] + proton [extracellular] <-> Deoxycytidine [cytosol] + proton [cytosol]. deoxycytidine transport in via proton symport reversible, encoded by 0000000.0.peg.1956 [g60].
- laurate [extracellular] <-> laurate [cytosol]. Fatty acid (dodecanoate) transport via facilitated irreversible diffusion, no gene assigned.
- Deoxyguanosine [extracellular] + proton [extracellular] -> Deoxyguanosine [cytosol] + proton [cytosol]. deoxyguanosine transport in via proton symport, encoded by 0000000.0.peg.1956 [g60].
- Deoxyinosine [extracellular] + proton [extracellular] -> Deoxyinosine [cytosol] + proton [cytosol]. deoxyinosine transport in via proton symport, encoded by 0000000.0.peg.1956 [g60].
- Deoxyuridine [extracellular] + proton [extracellular] -> Deoxyuridine [cytosol] + proton [cytosol]. deoxyuridine transport in via proton symport, encoded by 0000000.0.peg.1956 [g60].
- proton [extracellular] + (R)-lactate [extracellular] <-> proton [cytosol] + (R)-lactate [cytosol]. D-lactate transport via proton symport, no gene assigned.
- Formate [extracellular] <-> Formate [cytosol]. formate transport via diffusion, no gene assigned.
- glycolaldehyde [extracellular] <-> glycolaldehyde [cytosol]. Glycoaldehydye reversible transport, no gene assigned.
- Glycylleucine + Water <-> Glycine + L-leucine in the cytosol. hydrolysis of Glycylleucine in the small intestine for cellular uptake (EC 3.4.11.2), encoded by 0000000.0.peg.142 [g98] or 0000000.0.peg.3626 [g99] or 0000000.0.peg.3898 [g100] or 0000000.0.peg.4361 [g101].
- Glycylproline + Water <-> Glycine + L-proline in the cytosol. hydrolysis of Prolylglycine in the small intestine for cellular uptake (EC 3.4.13.18), encoded by 0000000.0.peg.142 [g98] or 0000000.0.peg.3626 [g99] or 0000000.0.peg.3898 [g100] or 0000000.0.peg.4361 [g101].
- Sodium [extracellular] + L-proline [extracellular] <-> Sodium [cytosol] + L-proline [cytosol]. proline transporter, encoded by 0000000.0.peg.1009 [g670].
- Guanosine [extracellular] + proton [extracellular] <-> Guanosine [cytosol] + proton [cytosol]. guanosine transport in via proton symport reversible, encoded by 0000000.0.peg.1956 [g60].
- Water [extracellular] <-> Water [cytosol]. H2O transport via diffusion, no gene assigned.
- Hexadecanoate (n-C16:0) [extracellular] <-> Hexadecanoate (n-C16:0) [cytosol]. fatty acid transport via diffusion, no gene assigned.
- ATP [cytosol] + Water [cytosol] + Hg2+ [cytosol] -> ADP [cytosol] + proton [cytosol] + Hg2+ [extracellular] + hydrogenphosphate [cytosol]. Mercury (Hg+2) ABC transporter, encoded by 0000000.0.peg.1148 [g190] or 0000000.0.peg.2426 [g191] or 0000000.0.peg.399 [g192].
- proton [extracellular] + Indole [extracellular] <-> proton [cytosol] + Indole [cytosol]. Indole transport via proton symport, reversible, no gene assigned.
- proton [extracellular] + Isobutyrate, 2-Methylpropanoate [extracellular] <-> proton [cytosol] + Isobutyrate, 2-Methylpropanoate [cytosol]. Isobutyrate transport via proton symport, no gene assigned.
- proton [extracellular] + Isocaproate [extracellular] <-> proton [cytosol] + Isocaproate [cytosol]. Isocaproate transport via proton symport, no gene assigned.
- proton [extracellular] + Isovalerate, 3-Methylbutanoate [extracellular] <-> proton [cytosol] + Isovalerate, 3-Methylbutanoate [cytosol]. Isovalerate transport via proton symport, no gene assigned.
- proton [extracellular] + (S)-lactate [extracellular] <-> proton [cytosol] + (S)-lactate [cytosol]. L-lactate reversible transport via proton symport, encoded by 0000000.0.peg.510 [g502].
- ATP [cytosol] + Water [cytosol] + L-methionyl-L-alanine [extracellular] -> ADP [cytosol] + proton [cytosol] + L-methionyl-L-alanine [cytosol] + hydrogenphosphate [cytosol]. L-methionyl-L-alanine transport via ABC system, no gene assigned.
- proton [extracellular] + L-methionine [extracellular] <-> proton [cytosol] + L-methionine [cytosol]. L-methionine reversible transport via proton symport, no gene assigned.
- proton [cytosol] + Nicotinate [cytosol] <-> proton [extracellular] + Nicotinate [extracellular]. Nicotinic acid transport by proton symport reversible, no gene assigned.
- proton [extracellular] + Sodium [cytosol] <-> proton [cytosol] + Sodium [extracellular]. sodium proton antiporter (H:NA is 1:1), encoded by 0000000.0.peg.3537 [g562] or 0000000.0.peg.3537 [g562] or 0000000.0.peg.5183 [g563] or 0000000.0.peg.5183 [g563].
- Ammonium [extracellular] <-> Ammonium [cytosol]. NH4tb (EC 3.2.1.18), encoded by 0000000.0.peg.4163 [g567].
- O2 [extracellular] <-> O2 [cytosol]. o2 transport (diffusion) (EC 3.1.3.5), no gene assigned.
- octadecanoate (n-C18:0) [extracellular] <-> octadecanoate (n-C18:0) [cytosol]. fatty acid transport via diffusion, no gene assigned.
- ATP [cytosol] + Water [cytosol] + Lead [cytosol] -> ADP [cytosol] + proton [cytosol] + Lead [extracellular] + hydrogenphosphate [cytosol]. Lead (Pb+2) ABC transporter, encoded by 0000000.0.peg.1148 [g190] or 0000000.0.peg.2426 [g191] or 0000000.0.peg.399 [g192].
- proton [extracellular] + hydrogenphosphate [extracellular] <-> proton [cytosol] + hydrogenphosphate [cytosol]. PIt6b (EC 3.2.1.18), encoded by 0000000.0.peg.3340 [g646] or 0000000.0.peg.658 [g647].
- 3 Sodium [extracellular] + hydrogenphosphate [extracellular] -> 3 Sodium [cytosol] + hydrogenphosphate [cytosol]. PIt7ir, encoded by 0000000.0.peg.410 [g648].
- proton [cytosol] + propionate [cytosol] <-> proton [extracellular] + propionate [extracellular]. Propionate transport via proton symport reversible, no gene assigned.
- proton [cytosol] + Diphosphate [cytosol] -> proton [extracellular] + Diphosphate [extracellular]. Diphosphate export via proton symport, encoded by 0000000.0.peg.3340 [g646] or 0000000.0.peg.658 [g647].
- Pyridoxamine [extracellular] <-> Pyridoxamine [cytosol]. pyridoxamine transport via diffusion (EC 4.2.3.12), encoded by 469590.5.peg.2086 [g285].
- Pyridoxine [extracellular] <-> Pyridoxine [cytosol]. pyridoxine transport via diffusion (EC 3.4.2.1), encoded by 469590.5.peg.2086 [g285].
- Pyridoxal [extracellular] <-> Pyridoxal [cytosol]. Pyridoxal transport (EC 3.4.2.1), encoded by 469590.5.peg.2086 [g285].
- proton [extracellular] + L-Rhamnose [extracellular] <-> proton [cytosol] + L-Rhamnose [cytosol]. L-rhamnose transport via proton symport, encoded by 0000000.0.peg.3421 [g694].
- proton [extracellular] + Succinate [extracellular] <-> proton [cytosol] + Succinate [cytosol]. succinate transport via proton symport, no gene assigned.
- proton [extracellular] + Thymidine [extracellular] <-> proton [cytosol] + Thymidine [cytosol]. thymidine transport in via proton symport reversible, encoded by 0000000.0.peg.1956 [g60].
- tetradecanoate (n-C14:0) [extracellular] <-> tetradecanoate (n-C14:0) [cytosol]. tetradecanoate (transport), no gene assigned.
- Urea [extracellular] <-> Urea [cytosol]. Urea transport via facilitate diffusion (EC 2.7.4.14), encoded by 0000000.0.peg.5203 [g792].
- proton [extracellular] + Uridine [extracellular] <-> proton [cytosol] + Uridine [cytosol]. uridine transport in via proton symport reversible, encoded by 0000000.0.peg.1956 [g60].
- aldehydo-D-xylose [extracellular] <-> aldehydo-D-xylose [cytosol]. D-xylose reversible transport (EC 1.1.1.204), encoded by 0000000.0.peg.175 [g799] or 0000000.0.peg.4556 [g800] or 0000000.0.peg.4721 [g801] or 0000000.0.peg.5687 [g802].
- Chloride [extracellular] <-> Chloride [cytosol]. Major Facilitator(MFS) TCDB:2.A.1.14.6, encoded by 0000000.0.peg.4074 [g922].
- Cadmium [cytosol] + proton [extracellular] + potassium [extracellular] <-> Cadmium [extracellular] + proton [cytosol] + potassium [cytosol]. cadmium transport out via antiport, reversible, encoded by 0000000.0.peg.3725 [g193].
- potassium [extracellular] <-> potassium [cytosol]. potassium transport via uniport reversible (facilitated diffusion), encoded by 0000000.0.peg.1131 [g450].
- proton [extracellular] + potassium [cytosol] -> proton [cytosol] + potassium [extracellular]. potassium proton antiporter irreversible, encoded by 0000000.0.peg.1730 [g451] or (0000000.0.peg.5232 [g452] and 0000000.0.peg.5233 [g453]) or (0000000.0.peg.621 [g454] and 0000000.0.peg.622 [g455]).
- ATP [cytosol] + Water [cytosol] + potassium [extracellular] -> ADP [cytosol] + proton [extracellular] + potassium [cytosol] + hydrogenphosphate [cytosol]. H+/K+ gastric/non-gastric P-ATPase and ABC ATPase (EC 3.6.3.10), encoded by 0000000.0.peg.5124 [g417] and 0000000.0.peg.5125 [g418] and 0000000.0.peg.5126 [g419].

Subsystem: Transport, extracellular